AGORA2 Escherichia coli DEC2D: Taurine and hypotaurine metabolism
Organism: Escherichia coli DEC2D
3 reactions and 7 genes.

- L-cysteate(1-) + H+ → CO2 + Taurine in the cytosol. 3-Sulfoalanine Carboxy-Lyase (EC 4.1.1.15, 4.1.1.29), encoded by WP_001295380.1 or WP_000978629.1.
- L-arginine + Taurine ⇌ Ornithine + Taurocyamine in the cytosol. L-arginine:taurine amidinotransferase, encoded by BE94_RS09615 or BE94_RS22145 or BE94_RS01910 or BE94_RS18385.
- H2O + Hypotaurine + NAD+ ⇌ H+ + NADH + Taurine in the cytosol. Hypotaurine:NAD+ Oxidoreductase, encoded by WP_000160793.1.

Genes: WP_001295380.1, WP_000978629.1, BE94_RS09615, BE94_RS22145, BE94_RS01910, BE94_RS18385, WP_000160793.1